One subsystem of AGORA2 Escherichia coli str K 12 substr W3110, a genome-scale metabolic model of Escherichia coli str K 12 substr W3110, version 2.01: 1146 reactions (part 1 of 6).

- (S)-propane-1,2-diol [extracellular space] <=> (S)-propane-1,2-diol [periplasm]. (S)-propane-1,2-diol diffusion extracellular to periplasm, no gene assigned.
- (S)-propane-1,2-diol [periplasm] <=> (S)-propane-1,2-diol [cytosol]. S-Propane-1,2-diol facilitated transport, periplasmatic, no gene assigned.
- 1,5-Diaminopentane [extracellular space] <=> 1,5-Diaminopentane [periplasm]. 1,5-Diaminopentane diffusion extracellular to periplasm, no gene assigned.
- 1,5-Diaminopentane [cytosol] + H+ [periplasm] + L-lysine [periplasm] <=> 1,5-Diaminopentane [periplasm] + H+ [cytosol] + L-lysine [cytosol]. Lysine/Cadaverine antiporter, periplasmatic, no gene assigned.
- H+ [periplasm] + L-lysine [periplasm] <=> H+ [cytosol] + L-lysine [cytosol]. L-lysine reversible transport via proton symport, periplasmatic, no gene assigned.
- H+ [periplasm] + L-lysine [cytosol] => H+ [cytosol] + L-lysine [periplasm]. L-lysine transport out via proton antiport (cytoplasm to extracellular), periplasmatic, no gene assigned.
- L-lysine [extracellular space] <=> L-lysine [periplasm]. L-lysine diffusion extracellular to periplasm, no gene assigned.
- 1,5-Diaminopentane [cytosol] => 1,5-Diaminopentane [periplasm]. 1,5-Diaminopentane (cadaverine) export, periplasmatic, no gene assigned.
- 1-hydroxy S-ibuprofen-glucuronide [extracellular space] <=> 1-hydroxy S-ibuprofen-glucuronide [periplasm]. 1-hydroxy S-ibuprofen-glucuronide diffusion extracellular to periplasm, no gene assigned.
- 1-hydroxy S-ibuprofen-glucuronide [periplasm] + H+ [periplasm] => 1-hydroxy S-ibuprofen-glucuronide [cytosol] + H+ [cytosol]. Glucuronate transport in via proton symport (in),1-hydroxy S-ibuprofen-glucuronide, periplasmatic, no gene assigned.
- 1-hydroxy S-ibuprofen [cytosol] => 1-hydroxy S-ibuprofen [periplasm]. beta-glucuronidase reaction product export,1-hydroxy S-ibuprofen, periplasmatic, no gene assigned.
- 1-hydroxy S-ibuprofen [extracellular space] <=> 1-hydroxy S-ibuprofen [periplasm]. 1-hydroxy S-ibuprofen diffusion extracellular to periplasm, no gene assigned.
- 1-OH-midazolam-glucuronide [extracellular space] <=> 1-OH-midazolam-glucuronide [periplasm]. 1-OH-midazolam-glucuronide diffusion extracellular to periplasm, no gene assigned.
- 1-OH-midazolam-glucuronide [periplasm] + H+ [periplasm] => 1-OH-midazolam-glucuronide [cytosol] + H+ [cytosol]. Glucuronate transport in via proton symport 1-OH-midazolam-glucuronide, periplasmatic, no gene assigned.
- 1-OH-midazolam [cytosol] => 1-OH-midazolam [periplasm]. beta-glucuronidase reaction product export 1-OH-midazolam, periplasmatic, no gene assigned.
- 1-OH-midazolam [extracellular space] <=> 1-OH-midazolam [periplasm]. 1-OH-midazolam diffusion extracellular to periplasm, no gene assigned.
- 2-Dehydro-3-deoxy-D-gluconate [extracellular space] <=> 2-Dehydro-3-deoxy-D-gluconate [periplasm]. 2-Dehydro-3-deoxy-D-gluconate diffusion extracellular to periplasm, no gene assigned.
- 2-Dehydro-3-deoxy-D-gluconate [periplasm] + H+ [periplasm] <=> 2-Dehydro-3-deoxy-D-gluconate [cytosol] + H+ [cytosol]. 2-dehydro-3-deoxy-D-gluconate transport via proton symport, reversible, periplasmatic, no gene assigned.
- 2-Demethylmenaquinone 8 [extracellular space] <=> 2-Demethylmenaquinone 8 [periplasm]. 2-Demethylmenaquinone 8 diffusion extracellular to periplasm, no gene assigned.
- 2-Demethylmenaquinone 8 [periplasm] + ATP [cytosol] + H2O [cytosol] => 2-Demethylmenaquinone 8 [cytosol] + ADP [cytosol] + H+ [cytosol] + phosphate [cytosol]. 2-Demethylmenaquinone 8 uptake via ABC transporter, periplasmatic, no gene assigned.
- 2-hydroxy-atorvastatin-acyl-glucuronide [extracellular space] <=> 2-hydroxy-atorvastatin-acyl-glucuronide [periplasm]. 2-hydroxy-atorvastatin-acyl-glucuronide diffusion extracellular to periplasm, no gene assigned.
- 2-hydroxy-atorvastatin-acyl-glucuronide [periplasm] + H+ [periplasm] => 2-hydroxy-atorvastatin-acyl-glucuronide [cytosol] + H+ [cytosol]. Glucuronate transport in via proton symport 2-hydroxy-atorvastatin-acyl-glucuronide, periplasmatic, no gene assigned.
- 2-hydroxy-atorvastatin-acid / ortho-hydroxy-atorvastatin acid [cytosol] => 2-hydroxy-atorvastatin-acid / ortho-hydroxy-atorvastatin acid [periplasm]. beta-glucuronidase reaction product export 2-hydroxy-atorvastatin-acid / ortho-hydroxy-atorvastatin acid, periplasmatic, no gene assigned.
- 2-hydroxy-atorvastatin-acid / ortho-hydroxy-atorvastatin acid [extracellular space] <=> 2-hydroxy-atorvastatin-acid / ortho-hydroxy-atorvastatin acid [periplasm]. 2-hydroxy-atorvastatin-acid / ortho-hydroxy-atorvastatin acid diffusion extracellular to periplasm, no gene assigned.
- 2-hydroxy-atorvastatin-lactone-glucuronide [extracellular space] <=> 2-hydroxy-atorvastatin-lactone-glucuronide [periplasm]. 2-hydroxy-atorvastatin-lactone-glucuronide diffusion extracellular to periplasm, no gene assigned.
- 2-hydroxy-atorvastatin-lactone-glucuronide [periplasm] + H+ [periplasm] => 2-hydroxy-atorvastatin-lactone-glucuronide [cytosol] + H+ [cytosol]. Glucuronate transport in via proton symport 2-hydroxy-atorvastatin-lactone-glucuronide, periplasmatic, no gene assigned.
- 2-hydroxy-atorvastatin-lactone / ortho-hydroxy-atorvastatin lactone [cytosol] => 2-hydroxy-atorvastatin-lactone / ortho-hydroxy-atorvastatin lactone [periplasm]. beta-glucuronidase reaction product export 2-hydroxy-atorvastatin-lactone / ortho-hydroxy-atorvastatin lactone, periplasmatic, no gene assigned.
- 2-hydroxy-atorvastatin-lactone / ortho-hydroxy-atorvastatin lactone [extracellular space] <=> 2-hydroxy-atorvastatin-lactone / ortho-hydroxy-atorvastatin lactone [periplasm]. 2-hydroxy-atorvastatin-lactone / ortho-hydroxy-atorvastatin lactone diffusion extracellular to periplasm, no gene assigned.
- 2-hydroxy S-ibuprofen-glucuronide [extracellular space] <=> 2-hydroxy S-ibuprofen-glucuronide [periplasm]. 2-hydroxy S-ibuprofen-glucuronide diffusion extracellular to periplasm, no gene assigned.
- 2-hydroxy S-ibuprofen-glucuronide [periplasm] + H+ [periplasm] => 2-hydroxy S-ibuprofen-glucuronide [cytosol] + H+ [cytosol]. Glucuronate transport in via proton symport (in),2-hydroxy S-ibuprofen-glucuronide, periplasmatic, no gene assigned.
- 2-hydroxy-S-ibuprofen [cytosol] => 2-hydroxy-S-ibuprofen [periplasm]. beta-glucuronidase reaction product export,2-hydroxy-S-ibuprofen, periplasmatic, no gene assigned.
- 2-hydroxy-S-ibuprofen [extracellular space] <=> 2-hydroxy-S-ibuprofen [periplasm]. 2-hydroxy-S-ibuprofen diffusion extracellular to periplasm, no gene assigned.
- 2-Oxobutanoate [extracellular space] <=> 2-Oxobutanoate [periplasm]. 2-Oxobutanoate diffusion extracellular to periplasm, no gene assigned.
- 2-Oxobutanoate [periplasm] + H+ [periplasm] <=> 2-Oxobutanoate [cytosol] + H+ [cytosol]. 2-Oxobutanoate transport via proton symport, reversible, periplasmatic, no gene assigned.
- 2-Hydroxy Carbamazepine Glucuronide [extracellular space] <=> 2-Hydroxy Carbamazepine Glucuronide [periplasm]. 2-Hydroxy Carbamazepine Glucuronide diffusion extracellular to periplasm, no gene assigned.
- 2-Hydroxy Carbamazepine Glucuronide [periplasm] + H+ [periplasm] => 2-Hydroxy Carbamazepine Glucuronide [cytosol] + H+ [cytosol]. Glucuronate transport in via proton symport 2-Hydroxy Carbamazepine Glucuronide, periplasmatic, no gene assigned.
- 2-Hydroxycarbamazepine [cytosol] => 2-Hydroxycarbamazepine [periplasm]. beta-glucuronidase reaction product export 2-Hydroxycarbamazepine, periplasmatic, no gene assigned.
- 2-Hydroxycarbamazepine [extracellular space] <=> 2-Hydroxycarbamazepine [periplasm]. 2-Hydroxycarbamazepine diffusion extracellular to periplasm, no gene assigned.
- 2-Hydroxymetronidazole Glucuronide [extracellular space] <=> 2-Hydroxymetronidazole Glucuronide [periplasm]. 2-Hydroxymetronidazole Glucuronide diffusion extracellular to periplasm, no gene assigned.
- 2-Hydroxymetronidazole Glucuronide [periplasm] + H+ [periplasm] => 2-Hydroxymetronidazole Glucuronide [cytosol] + H+ [cytosol]. Glucuronate transport in via proton symport 2-Hydroxymetronidazole Glucuronide, periplasmatic, no gene assigned.
- 2-Hydroxymetronidazole [cytosol] => 2-Hydroxymetronidazole [periplasm]. beta-glucuronidase reaction product export 2-Hydroxymetronidazole, periplasmatic, no gene assigned.
- 2-Hydroxymetronidazole [extracellular space] <=> 2-Hydroxymetronidazole [periplasm]. 2-Hydroxymetronidazole diffusion extracellular to periplasm, no gene assigned.
- 3-hydroxy S-ibuprofen-glucuronide [extracellular space] <=> 3-hydroxy S-ibuprofen-glucuronide [periplasm]. 3-hydroxy S-ibuprofen-glucuronide diffusion extracellular to periplasm, no gene assigned.
- 3-hydroxy S-ibuprofen-glucuronide [periplasm] + H+ [periplasm] => 3-hydroxy S-ibuprofen-glucuronide [cytosol] + H+ [cytosol]. Glucuronate transport in via proton symport (in),3-hydroxy S-ibuprofen-glucuronide, periplasmatic, no gene assigned.
- 3-hydroxy S-ibuprofen [cytosol] => 3-hydroxy S-ibuprofen [periplasm]. beta-glucuronidase reaction product export,3-hydroxy S-ibuprofen, periplasmatic, no gene assigned.
- 3-hydroxy S-ibuprofen [extracellular space] <=> 3-hydroxy S-ibuprofen [periplasm]. 3-hydroxy S-ibuprofen diffusion extracellular to periplasm, no gene assigned.
- 3-methoxy-acetaminophen [cytosol] => 3-methoxy-acetaminophen [periplasm]. beta-glucuronidase reaction product export 3-methoxy-acetaminophen, periplasmatic, no gene assigned.
- 3-methoxy-acetaminophen [extracellular space] <=> 3-methoxy-acetaminophen [periplasm]. 3-methoxy-acetaminophen diffusion extracellular to periplasm, no gene assigned.
- 3-Hydroxy Carbamazepine Glucuronide [extracellular space] <=> 3-Hydroxy Carbamazepine Glucuronide [periplasm]. 3-Hydroxy Carbamazepine Glucuronide diffusion extracellular to periplasm, no gene assigned.
- 3-Hydroxy Carbamazepine Glucuronide [periplasm] + H+ [periplasm] => 3-Hydroxy Carbamazepine Glucuronide [cytosol] + H+ [cytosol]. Glucuronate transport in via proton symport 3-Hydroxy Carbamazepine Glucuronide, periplasmatic, no gene assigned.
- 3-Hydroxycarbamazepine [cytosol] => 3-Hydroxycarbamazepine [periplasm]. beta-glucuronidase reaction product export 3-Hydroxycarbamazepine, periplasmatic, no gene assigned.
- 3-Hydroxycarbamazepine [extracellular space] <=> 3-Hydroxycarbamazepine [periplasm]. 3-Hydroxycarbamazepine diffusion extracellular to periplasm, no gene assigned.
- 3-Hydroxydesloratadine Glucuronide [extracellular space] <=> 3-Hydroxydesloratadine Glucuronide [periplasm]. 3-Hydroxydesloratadine Glucuronide diffusion extracellular to periplasm, no gene assigned.
- 3-Hydroxydesloratadine Glucuronide [periplasm] + H+ [periplasm] => 3-Hydroxydesloratadine Glucuronide [cytosol] + H+ [cytosol]. Glucuronate transport in via proton symport 3-Hydroxydesloratadine Glucuronide, periplasmatic, no gene assigned.
- 3-Hydroxydesloratadine [cytosol] => 3-Hydroxydesloratadine [periplasm]. beta-glucuronidase reaction product export 3-Hydroxydesloratadine, periplasmatic, no gene assigned.
- 3-Hydroxydesloratadine [extracellular space] <=> 3-Hydroxydesloratadine [periplasm]. 3-Hydroxydesloratadine diffusion extracellular to periplasm, no gene assigned.
- 3-Hydroxy N-Desethylamiodarone Glucuronide (3-Hydroxy_MDEA_Glc) (M15) [extracellular space] <=> 3-Hydroxy N-Desethylamiodarone Glucuronide (3-Hydroxy_MDEA_Glc) (M15) [periplasm]. 3-Hydroxy N-Desethylamiodarone Glucuronide (3-Hydroxy_MDEA_Glc) (M15) diffusion extracellular to periplasm, no gene assigned.
- 3-Hydroxy N-Desethylamiodarone Glucuronide (3-Hydroxy_MDEA_Glc) (M15) [periplasm] + H+ [periplasm] => 3-Hydroxy N-Desethylamiodarone Glucuronide (3-Hydroxy_MDEA_Glc) (M15) [cytosol] + H+ [cytosol]. Glucuronate transport in via proton symport 3-Hydroxy N-Desethylamiodarone Glucuronide (3-Hydroxy_MDEA_Glc) (M15), periplasmatic, no gene assigned.
- 3-Hydroxy N-Desethylamiodarone (3-Hydroxy_MDEA) (M8) [cytosol] => 3-Hydroxy N-Desethylamiodarone (3-Hydroxy_MDEA) (M8) [periplasm]. beta-glucuronidase reaction product export 3-Hydroxy N-Desethylamiodarone (3-Hydroxy_MDEA) (M8), periplasmatic, no gene assigned.
- 3-Hydroxy N-Desethylamiodarone (3-Hydroxy_MDEA) (M8) [extracellular space] <=> 3-Hydroxy N-Desethylamiodarone (3-Hydroxy_MDEA) (M8) [periplasm]. 3-Hydroxy N-Desethylamiodarone (3-Hydroxy_MDEA) (M8) diffusion extracellular to periplasm, no gene assigned.
- 3-Hydroxymorphinan O-Glucuronide [extracellular space] <=> 3-Hydroxymorphinan O-Glucuronide [periplasm]. 3-Hydroxymorphinan O-Glucuronide diffusion extracellular to periplasm, no gene assigned.
- 3-Hydroxymorphinan O-Glucuronide [periplasm] + H+ [periplasm] => 3-Hydroxymorphinan O-Glucuronide [cytosol] + H+ [cytosol]. Glucuronate transport in via proton symport 3-Hydroxymorphinan O-Glucuronide, periplasmatic, no gene assigned.
- 3-Hydroxymorphinan [cytosol] => 3-Hydroxymorphinan [periplasm]. beta-glucuronidase reaction product export 3-Hydroxymorphinan, periplasmatic, no gene assigned.
- 3-Hydroxymorphinan [extracellular space] <=> 3-Hydroxymorphinan [periplasm]. 3-Hydroxymorphinan diffusion extracellular to periplasm, no gene assigned.
- 4-Aminobutanoate [extracellular space] <=> 4-Aminobutanoate [periplasm]. 4-Aminobutanoate diffusion extracellular to periplasm, no gene assigned.
- 4-Aminobutanoate [periplasm] + H+ [periplasm] => 4-Aminobutanoate [cytosol] + H+ [cytosol]. 4-aminobutyrate reversible transport in via proton symport, irreversible, periplasmatic, no gene assigned.
- 4-Aminobutanoate [cytosol] + L-glutamate [periplasm] <=> 4-Aminobutanoate [periplasm] + L-glutamate [cytosol]. 4-aminobutyrate/glutamate antiport, periplasmatic, no gene assigned.
- 4-Aminobenzoate [extracellular space] <=> 4-Aminobenzoate [periplasm]. 4-Aminobenzoate diffusion extracellular to periplasm, no gene assigned.
- 4-Aminobenzoate [periplasm] + H+ [periplasm] => 4-Aminobenzoate [cytosol] + H+ [cytosol]. 4-aminobenzoic acid transport via proton symport, periplasmatic, no gene assigned.
- 4-Dehydroxytempol 1-O-Glucuronide [extracellular space] <=> 4-Dehydroxytempol 1-O-Glucuronide [periplasm]. 4-Dehydroxytempol 1-O-Glucuronide diffusion extracellular to periplasm, no gene assigned.
- 4-Dehydroxytempol 1-O-Glucuronide [periplasm] + H+ [periplasm] => 4-Dehydroxytempol 1-O-Glucuronide [cytosol] + H+ [cytosol]. Glucuronate transport in via proton symport 4-Dehydroxytempol 1-O-Glucuronide, periplasmatic, no gene assigned.
- 4-Dehydroxytempol [cytosol] => 4-Dehydroxytempol [periplasm]. beta-glucuronidase reaction product export 4-Dehydroxytempol, periplasmatic, no gene assigned.
- 4-Dehydroxytempol [extracellular space] <=> 4-Dehydroxytempol [periplasm]. 4-Dehydroxytempol diffusion extracellular to periplasm, no gene assigned.
- 4-OH-midazolam-glucuronide [extracellular space] <=> 4-OH-midazolam-glucuronide [periplasm]. 4-OH-midazolam-glucuronide diffusion extracellular to periplasm, no gene assigned.
- 4-OH-midazolam-glucuronide [periplasm] + H+ [periplasm] => 4-OH-midazolam-glucuronide [cytosol] + H+ [cytosol]. Glucuronate transport in via proton symport 4-OH-midazolam-glucuronide, periplasmatic, no gene assigned.
- 4-OH-midazolam [cytosol] => 4-OH-midazolam [periplasm]. beta-glucuronidase reaction product export 4-OH-midazolam, periplasmatic, no gene assigned.
- 4-OH-midazolam [extracellular space] <=> 4-OH-midazolam [periplasm]. 4-OH-midazolam diffusion extracellular to periplasm, no gene assigned.
- 4-Hydroxydiclofenac Glucuronide [extracellular space] <=> 4-Hydroxydiclofenac Glucuronide [periplasm]. 4-Hydroxydiclofenac Glucuronide diffusion extracellular to periplasm, no gene assigned.
- 4-Hydroxydiclofenac Glucuronide [periplasm] + H+ [periplasm] => 4-Hydroxydiclofenac Glucuronide [cytosol] + H+ [cytosol]. Glucuronate transport in via proton symport 4-Hydroxydiclofenac Glucuronide, periplasmatic, no gene assigned.
- 4-Hydroxydiclofenac [cytosol] => 4-Hydroxydiclofenac [periplasm]. beta-glucuronidase reaction product export 4-Hydroxydiclofenac, periplasmatic, no gene assigned.
- 4-Hydroxydiclofenac [extracellular space] <=> 4-Hydroxydiclofenac [periplasm]. 4-Hydroxydiclofenac diffusion extracellular to periplasm, no gene assigned.
- 4-Hydroxybenzyl Ketoprofen Glucuronide [extracellular space] <=> 4-Hydroxybenzyl Ketoprofen Glucuronide [periplasm]. 4-Hydroxybenzyl Ketoprofen Glucuronide diffusion extracellular to periplasm, no gene assigned.
- 4-Hydroxybenzyl Ketoprofen Glucuronide [periplasm] + H+ [periplasm] => 4-Hydroxybenzyl Ketoprofen Glucuronide [cytosol] + H+ [cytosol]. Glucuronate transport in via proton symport 4-Hydroxybenzyl Ketoprofen Glucuronide, periplasmatic, no gene assigned.
- 4-Hydroxybenzyl Ketoprofen [cytosol] => 4-Hydroxybenzyl Ketoprofen [periplasm]. beta-glucuronidase reaction product export 4-Hydroxybenzyl Ketoprofen, periplasmatic, no gene assigned.
- 4-Hydroxybenzyl Ketoprofen [extracellular space] <=> 4-Hydroxybenzyl Ketoprofen [periplasm]. 4-Hydroxybenzyl Ketoprofen diffusion extracellular to periplasm, no gene assigned.
- 4-Hydroxy Levamisole Glucuronide [extracellular space] <=> 4-Hydroxy Levamisole Glucuronide [periplasm]. 4-Hydroxy Levamisole Glucuronide diffusion extracellular to periplasm, no gene assigned.
- 4-Hydroxy Levamisole Glucuronide [periplasm] + H+ [periplasm] => 4-Hydroxy Levamisole Glucuronide [cytosol] + H+ [cytosol]. Glucuronate transport in via proton symport 4-Hydroxy Levamisole Glucuronide, periplasmatic, no gene assigned.
- 4-Hydroxy Levamisole (M1) [cytosol] => 4-Hydroxy Levamisole (M1) [periplasm]. beta-glucuronidase reaction product export 4-Hydroxy Levamisole (M1), periplasmatic, no gene assigned.
- 4-Hydroxy Levamisole (M1) [extracellular space] <=> 4-Hydroxy Levamisole (M1) [periplasm]. 4-Hydroxy Levamisole (M1) diffusion extracellular to periplasm, no gene assigned.
- 4-Hydroxymethamphetamine Glucuronide [extracellular space] <=> 4-Hydroxymethamphetamine Glucuronide [periplasm]. 4-Hydroxymethamphetamine Glucuronide diffusion extracellular to periplasm, no gene assigned.
- 4-Hydroxymethamphetamine Glucuronide [periplasm] + H+ [periplasm] => 4-Hydroxymethamphetamine Glucuronide [cytosol] + H+ [cytosol]. Glucuronate transport in via proton symport 4-Hydroxymethamphetamine Glucuronide, periplasmatic, no gene assigned.
- 4-Hydroxymethamphetamine [cytosol] => 4-Hydroxymethamphetamine [periplasm]. beta-glucuronidase reaction product export 4-Hydroxymethamphetamine, periplasmatic, no gene assigned.
- 4-Hydroxymethamphetamine [extracellular space] <=> 4-Hydroxymethamphetamine [periplasm]. 4-Hydroxymethamphetamine diffusion extracellular to periplasm, no gene assigned.
- 4-Hydroxypropranolol Glucuronide [extracellular space] <=> 4-Hydroxypropranolol Glucuronide [periplasm]. 4-Hydroxypropranolol Glucuronide diffusion extracellular to periplasm, no gene assigned.
- 4-Hydroxypropranolol Glucuronide [periplasm] + H+ [periplasm] => 4-Hydroxypropranolol Glucuronide [cytosol] + H+ [cytosol]. Glucuronate transport in via proton symport 4-Hydroxypropranolol Glucuronide, periplasmatic, no gene assigned.
- 4-Hydroxypropanolol [cytosol] => 4-Hydroxypropanolol [periplasm]. beta-glucuronidase reaction product export 4-Hydroxypropanolol, periplasmatic, no gene assigned.
- 4-Hydroxypropanolol [extracellular space] <=> 4-Hydroxypropanolol [periplasm]. 4-Hydroxypropanolol diffusion extracellular to periplasm, no gene assigned.
- 4-Hydroxy Triazolam Glucuronide [extracellular space] <=> 4-Hydroxy Triazolam Glucuronide [periplasm]. 4-Hydroxy Triazolam Glucuronide diffusion extracellular to periplasm, no gene assigned.
- 4-Hydroxy Triazolam Glucuronide [periplasm] + H+ [periplasm] => 4-Hydroxy Triazolam Glucuronide [cytosol] + H+ [cytosol]. Glucuronate transport in via proton symport 4-Hydroxy Triazolam Glucuronide, periplasmatic, no gene assigned.
- 4-Hydroxytriazolam [cytosol] => 4-Hydroxytriazolam [periplasm]. beta-glucuronidase reaction product export 4-Hydroxytriazolam, periplasmatic, no gene assigned.
- 4-Hydroxytriazolam [extracellular space] <=> 4-Hydroxytriazolam [periplasm]. 4-Hydroxytriazolam diffusion extracellular to periplasm, no gene assigned.
- 4-Hydroxyvoriconazole Glucuronide [extracellular space] <=> 4-Hydroxyvoriconazole Glucuronide [periplasm]. 4-Hydroxyvoriconazole Glucuronide diffusion extracellular to periplasm, no gene assigned.
- 4-Hydroxyvoriconazole Glucuronide [periplasm] + H+ [periplasm] => 4-Hydroxyvoriconazole Glucuronide [cytosol] + H+ [cytosol]. Glucuronate transport in via proton symport 4-Hydroxyvoriconazole Glucuronide, periplasmatic, no gene assigned.
- 4-Hydroxyvoriconazole [cytosol] => 4-Hydroxyvoriconazole [periplasm]. beta-glucuronidase reaction product export 4-Hydroxyvoriconazole, periplasmatic, no gene assigned.
- 4-Hydroxyvoriconazole [extracellular space] <=> 4-Hydroxyvoriconazole [periplasm]. 4-Hydroxyvoriconazole diffusion extracellular to periplasm, no gene assigned.
- 5-Aminosalicylic Acid (Mesalamine) [extracellular space] <=> 5-Aminosalicylic Acid (Mesalamine) [periplasm]. 5-aminosalicylic acid (Mesalamine) diffusion extracellular to periplasm, no gene assigned.
- 5-Aminosalicylic Acid (Mesalamine) [periplasm] <=> 5-Aminosalicylic Acid (Mesalamine) [cytosol]. 5-aminosalicylic acid permease, periplasmatic, no gene assigned.
- 5-Fluorouracil [extracellular space] <=> 5-Fluorouracil [periplasm]. 5-Fluorouracil diffusion extracellular to periplasm, no gene assigned.
- 5-Fluorouracil [periplasm] <=> 5-Fluorouracil [cytosol]. 5-Fluorouracil transport via Faciliated Diffusion, periplasmatic, no gene assigned.
- 5-Methyltetrahydrofolate [extracellular space] <=> 5-Methyltetrahydrofolate [periplasm]. 5-Methyltetrahydrofolate diffusion extracellular to periplasm, no gene assigned.
- 5-hydroxy-fluvastatin-glucuronide [extracellular space] <=> 5-hydroxy-fluvastatin-glucuronide [periplasm]. 5-hydroxy-fluvastatin-glucuronide diffusion extracellular to periplasm, no gene assigned.
- 5-hydroxy-fluvastatin-glucuronide [periplasm] + H+ [periplasm] => 5-hydroxy-fluvastatin-glucuronide [cytosol] + H+ [cytosol]. Glucuronate transport in via proton symport 5-hydroxy-fluvastatin-glucuronide, periplasmatic, no gene assigned.
- 5-hydroxy-fluvastatin [cytosol] => 5-hydroxy-fluvastatin [periplasm]. beta-glucuronidase reaction product export 5-hydroxy-fluvastatin, periplasmatic, no gene assigned.
- 5-hydroxy-fluvastatin [extracellular space] <=> 5-hydroxy-fluvastatin [periplasm]. 5-hydroxy-fluvastatin diffusion extracellular to periplasm, no gene assigned.
- 5-Hydroxy-Sulfapyridine-O-Glucuronide [extracellular space] <=> 5-Hydroxy-Sulfapyridine-O-Glucuronide [periplasm]. 5-Hydroxy-Sulfapyridine-O-Glucuronide diffusion extracellular to periplasm, no gene assigned.
- 5-Hydroxy-Sulfapyridine-O-Glucuronide [periplasm] + H+ [periplasm] => 5-Hydroxy-Sulfapyridine-O-Glucuronide [cytosol] + H+ [cytosol]. Glucuronate transport in via proton symport 5-Hydroxy-Sulfapyridine-O-Glucuronide, periplasmatic, no gene assigned.
- 5-Hydroxy-Sulfapyridine [cytosol] => 5-Hydroxy-Sulfapyridine [periplasm]. beta-glucuronidase reaction product export 5-Hydroxy-Sulfapyridine, periplasmatic, no gene assigned.
- 5-Hydroxy-Sulfapyridine [extracellular space] <=> 5-Hydroxy-Sulfapyridine [periplasm]. 5-Hydroxy-Sulfapyridine diffusion extracellular to periplasm, no gene assigned.
- 6-beta-OH-gliclazide-glucuronide [extracellular space] <=> 6-beta-OH-gliclazide-glucuronide [periplasm]. 6-beta-OH-gliclazide-glucuronide diffusion extracellular to periplasm, no gene assigned.
- 6-beta-OH-gliclazide-glucuronide [periplasm] + H+ [periplasm] => 6-beta-OH-gliclazide-glucuronide [cytosol] + H+ [cytosol]. Glucuronate transport in via proton symport 6-beta-OH-gliclazide-glucuronide, periplasmatic, no gene assigned.
- 6-beta-OH-gliclazide [cytosol] => 6-beta-OH-gliclazide [periplasm]. beta-glucuronidase reaction product export 6-beta-OH-gliclazide, periplasmatic, no gene assigned.
- 6-beta-OH-gliclazide [extracellular space] <=> 6-beta-OH-gliclazide [periplasm]. 6-beta-OH-gliclazide diffusion extracellular to periplasm, no gene assigned.
- 6-hydroxy-fluvastatin-glucuronide [extracellular space] <=> 6-hydroxy-fluvastatin-glucuronide [periplasm]. 6-hydroxy-fluvastatin-glucuronide diffusion extracellular to periplasm, no gene assigned.
- 6-hydroxy-fluvastatin-glucuronide [periplasm] + H+ [periplasm] => 6-hydroxy-fluvastatin-glucuronide [cytosol] + H+ [cytosol]. Glucuronate transport in via proton symport 6-hydroxy-fluvastatin-glucuronide, periplasmatic, no gene assigned.
- 6-hydroxy-fluvastatin [cytosol] => 6-hydroxy-fluvastatin [periplasm]. beta-glucuronidase reaction product export 6-hydroxy-fluvastatin, periplasmatic, no gene assigned.
- 6-hydroxy-fluvastatin [extracellular space] <=> 6-hydroxy-fluvastatin [periplasm]. 6-hydroxy-fluvastatin diffusion extracellular to periplasm, no gene assigned.
- 7-Aminoclonazepam [extracellular space] <=> 7-Aminoclonazepam [periplasm]. 7-Aminoclonazepam diffusion extracellular to periplasm, no gene assigned.
- 7-beta-OH-gliclazide-glucuronide [extracellular space] <=> 7-beta-OH-gliclazide-glucuronide [periplasm]. 7-beta-OH-gliclazide-glucuronide diffusion extracellular to periplasm, no gene assigned.
- 7-beta-OH-gliclazide-glucuronide [periplasm] + H+ [periplasm] => 7-beta-OH-gliclazide-glucuronide [cytosol] + H+ [cytosol]. Glucuronate transport in via proton symport (in),7-beta-OH-gliclazide-glucuronide, periplasmatic, no gene assigned.
- 7-beta-OH-gliclazide [cytosol] => 7-beta-OH-gliclazide [periplasm]. beta-glucuronidase reaction product export,7-beta-OH-gliclazide, periplasmatic, no gene assigned.
- 7-beta-OH-gliclazide [extracellular space] <=> 7-beta-OH-gliclazide [periplasm]. 7-beta-OH-gliclazide diffusion extracellular to periplasm, no gene assigned.
- 7-Dehydrochenodeoxycholate [extracellular space] <=> 7-Dehydrochenodeoxycholate [periplasm]. 7-Dehydrochenodeoxycholate diffusion extracellular to periplasm, no gene assigned.
- 3alpha,12alpha-Dihydroxy-7-oxo-5beta-cholanate [extracellular space] <=> 3alpha,12alpha-Dihydroxy-7-oxo-5beta-cholanate [periplasm]. 3alpha,12alpha-Dihydroxy-7-oxo-5beta-cholanate diffusion extracellular to periplasm, no gene assigned.
- 3alpha,12alpha-Dihydroxy-7-oxo-5beta-cholanate [periplasm] + H+ [periplasm] <=> 3alpha,12alpha-Dihydroxy-7-oxo-5beta-cholanate [cytosol] + H+ [cytosol]. Bile acid transport, 7-Dehydrocholate, periplasmatic, no gene assigned.
- 7-hydroxy-Efavirenz Glucuronide [extracellular space] <=> 7-hydroxy-Efavirenz Glucuronide [periplasm]. 7-hydroxy-Efavirenz Glucuronide diffusion extracellular to periplasm, no gene assigned.
- 7-hydroxy-Efavirenz Glucuronide [periplasm] + H+ [periplasm] => 7-hydroxy-Efavirenz Glucuronide [cytosol] + H+ [cytosol]. Glucuronate transport in via proton symport 7-hydroxy-Efavirenz Glucuronide, periplasmatic, no gene assigned.
- 7-hydroxy-Efavirenz [cytosol] => 7-hydroxy-Efavirenz [periplasm]. beta-glucuronidase reaction product export 7-hydroxy-Efavirenz, periplasmatic, no gene assigned.
- 7-hydroxy-Efavirenz [extracellular space] <=> 7-hydroxy-Efavirenz [periplasm]. 7-hydroxy-Efavirenz diffusion extracellular to periplasm, no gene assigned.
- 8,14-Dihydroxyefavirenz Glucuronide [extracellular space] <=> 8,14-Dihydroxyefavirenz Glucuronide [periplasm]. 8,14-Dihydroxyefavirenz Glucuronide diffusion extracellular to periplasm, no gene assigned.
- 8,14-Dihydroxyefavirenz Glucuronide [periplasm] + H+ [periplasm] => 8,14-Dihydroxyefavirenz Glucuronide [cytosol] + H+ [cytosol]. Glucuronate transport in via proton symport 8 14-Dihydroxyefavirenz Glucuronide, periplasmatic, no gene assigned.
- 8,14-Dihydroxyefavirenz [cytosol] => 8,14-Dihydroxyefavirenz [periplasm]. beta-glucuronidase reaction product export 8 14-Dihydroxyefavirenz, periplasmatic, no gene assigned.
- 8,14-Dihydroxyefavirenz [extracellular space] <=> 8,14-Dihydroxyefavirenz [periplasm]. 8,14-Dihydroxyefavirenz diffusion extracellular to periplasm, no gene assigned.
- 8-hydroxy-Efavirenz Glucuronide [extracellular space] <=> 8-hydroxy-Efavirenz Glucuronide [periplasm]. 8-hydroxy-Efavirenz Glucuronide diffusion extracellular to periplasm, no gene assigned.
- 8-hydroxy-Efavirenz Glucuronide [periplasm] + H+ [periplasm] => 8-hydroxy-Efavirenz Glucuronide [cytosol] + H+ [cytosol]. Glucuronate transport in via proton symport 8-hydroxy-Efavirenz Glucuronide, periplasmatic, no gene assigned.
- 8-hydroxy-Efavirenz [cytosol] => 8-hydroxy-Efavirenz [periplasm]. beta-glucuronidase reaction product export 8-hydroxy-Efavirenz, periplasmatic, no gene assigned.
- 8-hydroxy-Efavirenz [extracellular space] <=> 8-hydroxy-Efavirenz [periplasm]. 8-hydroxy-Efavirenz diffusion extracellular to periplasm, no gene assigned.
- N-Acetyl-5-Aminosalicylic Acid [cytosol] <=> N-Acetyl-5-Aminosalicylic Acid [periplasm]. N-Acetyl-5-Aminosalicylic Acid permease, periplasmatic, no gene assigned.
- N-Acetyl-5-Aminosalicylic Acid [extracellular space] <=> N-Acetyl-5-Aminosalicylic Acid [periplasm]. N-Acetyl-5-Aminosalicylic Acid diffusion extracellular to periplasm, no gene assigned.
- Acetoacetate [extracellular space] <=> Acetoacetate [periplasm]. acetoacetate diffusion extracellular to periplasm, no gene assigned.
- Acetoacetate [periplasm] + H+ [periplasm] <=> Acetoacetate [cytosol] + H+ [cytosol]. Acetoacetate Transport via Proton Symport, periplasmatic, no gene assigned.
- Acetaldehyde [extracellular space] <=> Acetaldehyde [periplasm]. acetaldehyde diffusion extracellular to periplasm, no gene assigned.
- Acetaldehyde [periplasm] <=> Acetaldehyde [cytosol]. Acetaldehyde Reversible Transport, periplasmatic, no gene assigned.
- N-acetyl-D-glucosamine [extracellular space] <=> N-acetyl-D-glucosamine [periplasm]. N-acetyl-D-glucosamine diffusion extracellular to periplasm, no gene assigned.
- N-acetyl-D-glucosamine [periplasm] + Phosphoenolpyruvate [cytosol] => N-acetyl-D-glucosamine 6-phosphate(2-) [cytosol] + Pyruvate [cytosol]. N-Acetyl-D-glucosamine transport via PEP:Pyr PTS, periplasmatic, no gene assigned.
- N-Acetylisoniazid [cytosol] <=> N-Acetylisoniazid [periplasm]. N-Acetylisoniazid permease, periplasmatic, no gene assigned.
- N-Acetylisoniazid [extracellular space] <=> N-Acetylisoniazid [periplasm]. N-Acetylisoniazid diffusion extracellular to periplasm, no gene assigned.
- Acetaminophen glucuronide [extracellular space] <=> Acetaminophen glucuronide [periplasm]. Acetaminophen glucuronide diffusion extracellular to periplasm, no gene assigned.
- Acetaminophen glucuronide [periplasm] + H+ [periplasm] => Acetaminophen glucuronide [cytosol] + H+ [cytosol]. Glucuronate transport in via proton symport Acetaminophen glucuronide, periplasmatic, no gene assigned.
- Acetaminophen Glucuronide [extracellular space] <=> Acetaminophen Glucuronide [periplasm]. Acetaminophen Glucuronide diffusion extracellular to periplasm, no gene assigned.
- Acetaminophen Glucuronide [periplasm] + H+ [periplasm] => Acetaminophen Glucuronide [cytosol] + H+ [cytosol]. Glucuronate transport in via proton symport Acetaminophen Glucuronide, periplasmatic, no gene assigned.
- acetaminophen/ paracetamol [cytosol] => acetaminophen/ paracetamol [periplasm]. beta-glucuronidase reaction product export Acetaminophen, periplasmatic, no gene assigned.
- acetaminophen/ paracetamol [extracellular space] <=> acetaminophen/ paracetamol [periplasm]. acetaminophen/ paracetamol diffusion extracellular to periplasm, no gene assigned.
- N-acetylneuraminate [extracellular space] <=> N-acetylneuraminate [periplasm]. N-acetylneuraminate diffusion extracellular to periplasm, no gene assigned.
- N-acetylneuraminate [periplasm] + ATP [cytosol] + H2O [cytosol] => N-acetylneuraminate [cytosol] + ADP [cytosol] + H+ [cytosol] + phosphate [cytosol]. N-acetylneuraminic acid uptake via ABC transporter, periplasmatic, no gene assigned.
- Acetyl 4-Aminobenzoylglycine Glucuronide [extracellular space] <=> Acetyl 4-Aminobenzoylglycine Glucuronide [periplasm]. Acetyl 4-Aminobenzoylglycine Glucuronide diffusion extracellular to periplasm, no gene assigned.
- Acetyl 4-Aminobenzoylglycine Glucuronide [periplasm] + H+ [periplasm] => Acetyl 4-Aminobenzoylglycine Glucuronide [cytosol] + H+ [cytosol]. Glucuronate transport in via proton symport Acetyl 4-Aminobenzoylglycine Glucuronide, periplasmatic, no gene assigned.
- Acetyl 4-Aminobenzoylglycine [cytosol] => Acetyl 4-Aminobenzoylglycine [periplasm]. beta-glucuronidase reaction product export Acetyl 4-Aminobenzoylglycine, periplasmatic, no gene assigned.
- Acetyl 4-Aminobenzoylglycine [extracellular space] <=> Acetyl 4-Aminobenzoylglycine [periplasm]. Acetyl 4-Aminobenzoylglycine diffusion extracellular to periplasm, no gene assigned.
- Acetate [extracellular space] <=> Acetate [periplasm]. acetate diffusion extracellular to periplasm, no gene assigned.
- Acetate [periplasm] <=> Acetate [cytosol]. acetate transporter, periplasmatic, no gene assigned.
- Adenosine [extracellular space] <=> Adenosine [periplasm]. Adenosine diffusion extracellular to periplasm, no gene assigned.
- Adenosine [periplasm] + H+ [periplasm] <=> Adenosine [cytosol] + H+ [cytosol]. Adenosine Transport Cnt3, periplasmatic, no gene assigned.
- Adenosylcobalamin [extracellular space] <=> Adenosylcobalamin [periplasm]. Adenosylcobalamin diffusion extracellular to periplasm, no gene assigned.
- Adenosylcobalamin [periplasm] + ATP [cytosol] + H2O [cytosol] => Adenosylcobalamin [cytosol] + ADP [cytosol] + H+ [cytosol] + phosphate [cytosol]. Adenosylcobalamin transport via ABC system, periplasmatic, no gene assigned.
- Adenosylcobalamin [cytosol] => Adenosylcobalamin [periplasm]. Release of B12 by SIMPle Diffusion, periplasmatic, no gene assigned.
- 2-Oxoglutarate [extracellular space] <=> 2-Oxoglutarate [periplasm]. 2-Oxoglutarate diffusion extracellular to periplasm, no gene assigned.
- 2-Oxoglutarate [periplasm] + H+ [periplasm] <=> 2-Oxoglutarate [cytosol] + H+ [cytosol]. 2-oxoglutarate reversible transport via symport, periplasmatic, no gene assigned.

Subsystem: Transport, periplasmatic